D-Glutamine and D-glutamate metabolism in Limosilactobacillus mucosae LM1
Subsystem of Lactobacillus mucosae LM1 (Tjmoutinho/Lactobacillus), a genome-scale metabolic model of Limosilactobacillus mucosae LM1. It holds 4 reactions and 4 genes.
The model file names no subsystems; reactions are grouped by the subsystem or pathway that their identifiers have in BiGG, VMH, KEGG or MetaCyc, so a group may be only a fragment of its pathway.

1. glutamate racemase (rxn00193_c), EC 5.1.1.3
   L-Glutamate ⇌ D-Glutamate  (cytosol)
   Genes: 1130798_._5_._peg_._1705 or 1130798_._5_._peg_._959

2. D-glutamate hydro-lyase (cyclizing; 5-oxo-D-proline-forming) (rxn01157_c), EC 4.2.1.48
   D-Glutamate ⇌ H2O + 5-Oxo-D-proline  (cytosol)
   Genes: 1130798_._5_._peg_._2130

3. UDP-N-acetylmuramoyl-L-alanine:D-glutamate ligase(ADP-forming) (rxn02008_c), EC 6.3.2.9
   ATP + D-Glutamate + UDP-N-acetylmuramoyl-L-alanine → ADP + Phosphate + H+ + UDP-N-acetylmuramoyl-L-alanyl-D-glutamate  (cytosol)
   Genes: 1130798_._5_._peg_._64

4. UDP-N-acetylmuramate:L-alanine ligase (ADP-forming) (rxn02286_c), EC 6.3.2.8
   ATP + L-Alanine + UDP-MurNAc → ADP + Phosphate + H+ + UDP-N-acetylmuramoyl-L-alanine  (cytosol)